MetaCyc:L-arginine biosynthesis II (acetyl cycle) in an organism or community that the file does not name
Subsystem of Model Exported from COBRA Toolbox (emilpaulitz/PCM), a genome-scale metabolic model of an organism or community that the file does not name. It holds 10 reactions and 19 genes.

- N-(L-Arginino)succinate <-> L-Arginine + 2 H+, proton + Fumarate in the chloroplast. 2-(Nomega-L-arginino)succinate arginine-lyase (fumarate-forming) (EC 4.3.2.1), encoded by LOC113349722.
- Glutamate + H+, proton + N-Acetylornithine -> L-Ornithine + N-Acetyl-L-glutamate in the chloroplast. N2-Acetyl-L-ornithine:L-glutamate N-acetyltransferase (EC 2.3.1.35), encoded by LOC113314286.
- L-Ornithine + Carbamoyl phosphate <-> Orthophosphate + L-Citrulline in the chloroplast. Carbamoyl-phosphate:L-ornithine carbamoyltransferase (EC 2.1.3.3), no gene assigned.
- Adenosine 5-triphosphate + Aspartate + L-Citrulline -> Diphosphate, Pyrophosphate + Adenosine 5-monophosphate + N-(L-Arginino)succinate in the chloroplast. L-Citrulline:L-aspartate ligase (AMP-forming) (EC 6.3.4.5), encoded by LOC113275050 or LOC113304656 or lcl_NC_039361.1_prot_XP_026380268.1_1134 or lcl_NC_039365.1_prot_XP_026409582.1_1098.
- Adenosine 5-triphosphate + H+, proton + N-Acetyl-L-glutamate <-> Adenosine 5-diphosphate + N-Acetyl-L-glutamate 5-phosphate in the chloroplast. ATP:N-acetyl-L-glutamate 5-phosphotransferase (EC 2.7.2.8), encoded by LOC113297237.
- NADP+ + Orthophosphate + H+, proton + N-Acetyl-L-glutamate 5-semialdehyde <-> NADPH + N-Acetyl-L-glutamate 5-phosphate in the chloroplast. N-acetyl-L-glutamate-5-semialdehyde:NADP+ 5-oxidoreductase (phosphrylating) (EC 1.2.1.38), encoded by LOC113349748.
- [FA0705] CoA 2:0 [Acetyl coenzyme A] + Glutamate + H+, proton <-> CoA + N-Acetyl-L-glutamate in the chloroplast. acetyl-CoA:L-glutamate N-acetyltransferase (EC 2.3.1.1), encoded by LOC113314286.
- alpha-Ketoglutarate, 2-Oxoglutarate + H+, proton + N-Acetylornithine <-> Glutamate + N-Acetyl-L-glutamate 5-semialdehyde in the chloroplast. N2-Acetyl-L-ornithine:2-oxoglutarate aminotransferase (EC 2.6.1.11), encoded by LOC113283107 or LOC113296864 or LOC113306843.
- Adenosine 5-triphosphate + Ammonia + Glutamate -> Adenosine 5-diphosphate + Orthophosphate + Glutamine + H+, proton in the chloroplast. Gln synthetase (EC 6.3.1.2), encoded by LOC113317948 or LOC113350154 or lcl_NC_039361.1_prot_XP_026380602.1_1656 or lcl_NC_039362.1_prot_XP_026387337.1_2963 or lcl_NC_039364.1_prot_XP_026404365.1_5712 or lcl_NC_039365.1_prot_XP_026408149.1_4269.
- H2O, water + 2 Adenosine 5-triphosphate + Glutamine + Bicarbonate -> 2 Adenosine 5-diphosphate + Orthophosphate + Glutamate + 2 H+, proton + Carbamoyl phosphate in the chloroplast. CBP synthase (EC 6.3.5.5), encoded by lcl_NC_039365.1_prot_XP_026409261.1_682 and At3g27740.